# Sulfur cycle - Streptomyces olivoreticuli
KEGG pathway sov01320
Organism: Streptomyces olivoreticuli (Prokaryotes > Bacteria > Actinomycetota > Streptomyces)
The steps and any description are KEGG's general ones. This genome's genes are matched to them by orthology.
Class: Pathway map

Sulfur is one of the six most common chemical elements CHNOPS that constitute living organisms. This map shows a biogeochemical cycle of sulfur compounds and how different microorganisms are responsible for chemical transformations under different environments including atmospheric, hydrospheric and lithospheric environments. Details of chemical reactions and responsible enzymes are shown in map00920 for Sulfur metabolism. Here chemical transformations are represented by KEGG modules, including sulfur reduction from elemental sulfur to hydrogen sulfide by sulfur-reducing bacteria and archaea, sulfide oxidation from hydrogen sulfide to elemental sulfur by sulfur-oxidizing phototrophs, sulfur oxidataion from thiosulfate to sulfate by sulfur-oxidizing chemotrophs, dissimilatory sulfate reduction by sulfate-reducing bacteria and archaea, and assimilatory sulfate reduction by both prokaryotes and eukaryotes excluding animals.

## Assimilatory sulfate reduction, sulfate => H2S (module M00176, complete in this genome)
1. Sulfate => Adenylyl sulfate. ATP + Sulfate <=> Diphosphate + Adenylyl sulfate (R00529, EC 2.7.7.4). Catalysed by sulfate adenylyltransferase subunit 1: QZH56_06430, QZH56_15265; sulfate adenylyltransferase subunit 2: cysD (QZH56_06425), cysD (QZH56_15270).
2. Adenylyl sulfate => 3'-Phosphoadenylyl sulfate. ATP + Adenylyl sulfate <=> ADP + 3'-Phosphoadenylyl sulfate (R00509, EC 2.7.1.25). Catalysed by adenylylsulfate kinase: cysC (QZH56_06420), cysC (QZH56_15275).
3. 3'-Phosphoadenylyl sulfate => Sulfite. Thioredoxin + 3'-Phosphoadenylyl sulfate <=> Thioredoxin disulfide + Sulfite + Adenosine 3',5'-bisphosphate (R02021, EC 1.8.4.8). Catalysed by phosphoadenosine phosphosulfate reductase: QZH56_06415.
4. Sulfite => Hydrogen sulfide. Hydrogen sulfide + 6 Oxidized ferredoxin + 3 H2O <=> Sulfite + 6 Reduced ferredoxin + 6 H+ (R00859, EC 1.8.7.1). Catalysed by sulfite reductase (ferredoxin): QZH56_06405.

## Further reactions
- Hydrogen sulfide => L-Cysteine. O-Acetyl-L-serine + Hydrogen sulfide <=> L-Cysteine + Acetate (R00897, EC 2.5.1.47). Catalysed by cysteine synthase: QZH56_02685.

## Modules complete in this genome
- Assimilatory sulfate reduction, sulfate => H2S (M00176)
